Path2Models BMID000000142259: Biosynthesis of siderophore group nonribosomal peptides
Organism: Edwardsiella tarda C07-087
1 reaction and 1 gene.
The model assigns no subsystems; reactions are grouped by the KEGG pathway of their KEGG reaction, so a group may be only a fragment of its pathway. Arrows are two-way because the pipeline did not curate directions.

reaction | equation | compartment | EC | gene rule | PMID
MNXR3070_i: chorismate hydroxymutase | chorismate(2-) <=> isochorismate(2-) | intracellular | 5.4.4.2, 5.4.99.6 | ETAC_11140 | -